Ubiquinone and other terpenoid-quinone biosynthesis in Sulcia muelleri (strain CARI)
Subsystem of Path2Models BMID000000141803, a genome-scale metabolic model of Sulcia muelleri (strain CARI). It holds 7 reactions and 3 genes.
The model assigns no subsystems; reactions are grouped by the KEGG pathway of their KEGG reaction, so a group may be only a fragment of its pathway. Arrows are two-way because the pipeline did not curate directions.

1. R06859 (MNXR60302_i), EC 2.1.1.163
   H(+) + Phylloquinone + S-adenosyl-L-homocysteine <=> S-adenosyl-L-methionine + demethylphylloquinone  (intracellular)
   Genes: SMCARI_235

2. R06858 (MNXR60301_i), EC 2.5.1.-
   1,4-dihydroxy-2-naphthoate + Phytyl diphosphate <=> diphosphate(3-) + CO(2) + demethylphylloquinone  (intracellular)
   Genes: SMCARI_153

3. all-trans-polyprenyl diphosphate:1,4-dihydroxy-2-naphthoate polyprenyltransferase (MNXR59899_i), EC 2.5.1.74
   1,4-dihydroxy-2-naphthoate + all-trans-Octaprenyl diphosphate <=> diphosphate(3-) + CO(2) + 2-Demethylmenaquinone  (intracellular)
   Genes: SMCARI_153

4. S-adenosyl-L-methione:demethylmenaquinone methyltransferase (MNXR59755_i), EC 2.1.1.163
   H(+) + S-adenosyl-L-homocysteine + Menaquinone <=> S-adenosyl-L-methionine + 2-Demethylmenaquinone  (intracellular)
   Genes: SMCARI_235

5. R08774 (MNXR60917_i), EC 2.1.1.201
   S-adenosyl-L-homocysteine + 2-Polyprenyl-3-methyl-6-methoxy-1,4-benzoquinone <=> S-adenosyl-L-methionine + 2-Polyprenyl-6-methoxy-1,4-benzoquinone  (intracellular)
   Genes: SMCARI_235

6. methyltransferase (MNXR56039_i), EC 2.1.1.163, 2.1.1.201
   H(+) + S-adenosyl-L-homocysteine + 2-Octaprenyl-3-methyl-6-methoxy-1,4-benzoquinone <=> S-adenosyl-L-methionine + 6-methoxy-2-octaprenyl-1,4-benzoquinone  (intracellular)
   Genes: SMCARI_235

7. L-tyrosine:2-oxoglutarate aminotransferase (MNXR32524_i), EC 2.6.1.1, 2.6.1.5, 2.6.1.57, 2.6.1.9
   2-oxoglutarate + L-tyrosine zwitterion <=> 3-(4-hydroxyphenyl)pyruvate + L-glutamate  (intracellular)
   Genes: SMCARI_227

Genes: SMCARI_235, SMCARI_153, SMCARI_227